A KEGG organism pathway
Organism: Pangasianodon hypophthalmus (striped catfish) (Eukaryotes > Animals > Fishes > Siluriformes)
Derived from the reference map by orthology, which does not show that the pathway is active here.

Reactions
  Sulfate => Adenylyl sulfate. ATP + Sulfate <=> Diphosphate + Adenylyl sulfate (R00529, EC 2.7.7.4). Catalysed by 3'-phosphoadenosine 5'-phosphosulfate synthase: papss2b (113527548), papss1 (113541254).
  Adenylyl sulfate => 3'-Phosphoadenylyl sulfate. ATP + Adenylyl sulfate <=> ADP + 3'-Phosphoadenylyl sulfate (R00509, EC 2.7.1.25). Catalysed by 3'-phosphoadenosine 5'-phosphosulfate synthase: papss2b, papss1.

Name of this pathway: Sulfur cycle - Pangasianodon hypophthalmus (striped catfish)
KEGG pathway phyp01320
Class: Pathway map
